Organism: Mus musculus
Category: Metabolite Pathway / Metabolic
Propagated by homology from SMP0021076

Summary:
A triglyceride (TG, triacylglycerol, TAG, or triacylglyceride) is an ester derived from glycerol and three fatty acids. Triglycerides are the main constituents of body fat in humans and other animals, as well as vegetable fat. They are also present in the blood to enable the bidirectional transference of adipose fat and blood glucose from the liver, and are a major component of human skin oils (Wikipedia). De novo biosynthesis of triglycerides is also known as the phosphatidic acid pathway, and it is mainly associated with the liver and adipose tissue. All membrane-localized enzymes are coloured dark green in the image. First, dihydroxyacetone phosphate (or glycerone phosphate) from glycolysis is used by the cytosolic enzyme glycerol-3-phosphate dehydrogenase [NAD(+)] to synthesize sn-glycerol 3-phosphate. Second, the mitochondrial outer membrane enzyme glycerol-3-phosphate acyltransferase esterifies an acyl-group to the sn-1 position of sn-glycerol 3-phosphate to form 1-acyl-sn-glycerol 3-phosphate (lysophosphatidic acid or LPA). The next three steps are localized to the endoplasmic reticulum membrane. The enzyme 1-acyl-sn-glycerol-3-phosphate acyltransferase converts LPA into phosphatidic acid (1,2-diacyl-sn-glycerol 3-phosphate) by esterifying an acyl-group to the sn-2 position of the glycerol backbone. Next, magnesium-dependent phosphatidate phosphatase catalyzes the conversion of phosphatidic acid into diacylglycerol. Last, the enzyme diacylglycerol O-acyltransferase synthesizes triacylglycerol from diacylglycerol and a fatty acyl-CoA.

Steps:
1. NADH + Dihydroxyacetone phosphate + Hydrogen Ion => NAD + Glycerol 3-phosphate; catalysed by Glycerol-3-phosphate dehydrogenase [NAD(+)], cytoplasmic (Gpd1)
2. Myristoleoyl-CoA + Glycerol 3-phosphate => Coenzyme A + LPA(14:1(9Z)/0:0); catalysed by Glycerol-3-phosphate acyltransferase 1, mitochondrial (Gpam)
3. Transport: LPA(14:1(9Z)/0:0) [Mitochondrial Outer Membrane] => LPA(14:1(9Z)/0:0) [Endoplasmic Reticulum Membrane]
4. alpha-Linolenoyl-CoA + LPA(14:1(9Z)/0:0) => Coenzyme A + PA(14:1(9Z)/18:3(9Z,12Z,15Z)); catalysed by 1-acyl-sn-glycerol-3-phosphate acyltransferase beta (Agpat2)
5. Water + PA(14:1(9Z)/18:3(9Z,12Z,15Z)) => DG(14:1(9Z)/18:3(9Z,12Z,15Z)/0:0) + Phosphate; catalysed by Phosphatidate phosphatase LPIN1 (Lpin1)
6. DG(14:1(9Z)/18:3(9Z,12Z,15Z)/0:0) + Eicosatetraenoyl-CoA => TG(14:1(9Z)/18:3(9Z,12Z,15Z)/20:4(8Z,11Z,14Z,17Z)) + Coenzyme A; catalysed by Diacylglycerol O-acyltransferase 1 (Dgat1)

Linked pathways:
Glycolysis via Dihydroxyacetone phosphate

Proteins:
Diacylglycerol O-acyltransferase 1 (Dgat1, Q9Z2A7); Glycerol-3-phosphate acyltransferase 1, mitochondrial (Gpam, Q61586); Phosphatidate phosphatase LPIN1 (Lpin1, Q91ZP3); 1-acyl-sn-glycerol-3-phosphate acyltransferase beta (Agpat2, Q8K3K7); Glycerol-3-phosphate dehydrogenase [NAD(+)], cytoplasmic (Gpd1, P13707)

Metabolites:
Coenzyme A; DG(14:1(9Z)/18:3(9Z,12Z,15Z)/0:0); Dihydroxyacetone phosphate; Eicosatetraenoyl-CoA; Glycerol 3-phosphate; Hydrogen Ion; LPA(14:1(9Z)/0:0); Myristoleoyl-CoA; NAD; NADH; PA(14:1(9Z)/18:3(9Z,12Z,15Z)); Phosphate; TG(14:1(9Z)/18:3(9Z,12Z,15Z)/20:4(8Z,11Z,14Z,17Z)); Water; alpha-Linolenoyl-CoA

References:
PMID 8944226, PMID 3027100, PMID 3755721, PMID 3015943, PMID 11792863, PMID 11138012, PMID 16141072

Pathway: De Novo Triacylglycerol Biosynthesis TG(14:1(9Z)/18:3(9Z,12Z,15Z)/20:4(8Z,11Z,14Z,17Z)) (SMP0064561, PW065571)